Alanine and aspartate metabolism in Streptococcus mutans R221
Subsystem of AGORA2 Streptococcus mutans R221, a genome-scale metabolic model of Streptococcus mutans R221, version 2.01. It holds 8 reactions and 9 genes.

1. Alanine Racemase (ALAR), EC 5.1.1.1
   L-alanine ⇌ D-alanine  (cytosol)
   Genes: 857101.3.1338.peg

2. D-alanine--D-alanine ligase (EC 6.3.2.4) (ALAALA)
   2 D-alanine + ATP → ADP + D-Alanyl-D-alanine + proton + hydrogenphosphate  (cytosol)

3. N-Acetyl-L-Aspartate Amidohydrolase (NACASPAH), EC 3.5.1.15
   N-acetyl-L-aspartate(2-) + Water → Acetate + L-aspartate  (cytosol)
   Genes: SMU107_RS03115

4. Argininosuccinate Synthase (ARGSS), EC 6.3.4.5
   L-aspartate + ATP + L-citrulline → AMP + N(omega)-(L-Arginino)succinate + proton + Diphosphate  (cytosol)
   Genes: 857101.3.1107_23.peg

5. Argininosuccinate Lyase (ARGSL), EC 4.3.2.1
   N(omega)-(L-Arginino)succinate ⇌ L-arginine + Fumarate  (cytosol)
   Genes: 857101.3.1108_26.peg or 857101.3.412_25.peg

6. Asparagine Synthase (Glutamine-Hydrolysing) (ASNS1), EC 6.3.5.4
   L-aspartate + ATP + L-glutamine + Water → AMP + L-asparagine + L-glutamate + proton + Diphosphate  (cytosol)

7. L-Asparagine Amidohydrolase / Cyanoamino Acid Metabolism / Nitrogen Metabolism Ec:3.5.1.1 Ec:3.5.1.38 (r0127)
   L-asparagine + Water → L-aspartate + Ammonium  (cytosol)
   Genes: 857101.3.1335_15.peg

8. Aspartate Transaminase (ASPTA), EC 2.6.1.1
   2-Oxoglutarate + L-aspartate ⇌ L-glutamate + Oxaloacetate  (cytosol)
   Genes: 857101.3.1558.peg or 857101.3.677.peg or 857101.3.949.peg

Genes: 857101.3.1338.peg, 857101.3.1108_26.peg, 857101.3.412_25.peg, 857101.3.1107_23.peg, 857101.3.1558.peg, 857101.3.677.peg, 857101.3.949.peg, SMU107_RS03115, 857101.3.1335_15.peg